MGYG000316505.gff (ParkinsonLab/ChickenGIT_modeling): dTDP-L-rhamnose biosynthesis
Organism: an organism or community that the file does not name
7 reactions and 4 genes.

- Glucose-1-phosphate <=> D-glucose-6-phosphate in the cytosol. alpha-D-Glucose 1-phosphate 1,6-phosphomutase (EC 5.4.2.2, 2.7.5.1), encoded by MGYG000316505_46_1691_3259. KEGG R08639; MetaNetX MNXR102548.
- Ribose 1-phosphate <=> ribose-5-phosphate in the cytosol. D-Ribose 1,5-phosphomutase (EC 5.4.2.7, 2.7.5.6), encoded by MGYG000316505_46_1691_3259 or MGYG000316505_4_7591_8763. MetaNetX MNXR106810.
- Glucose-1-phosphate + TTP <=> PPi + dTDPglucose in the cytosol. dTTP:alpha-D-glucose-1-phosphate thymidylyltransferase (EC 2.7.7.24), encoded by MGYG000316505_1_38492_39364. KEGG R02328; MetaNetX MNXR99846.
- dTDPglucose => H2O + dTDP-4-oxo-6-deoxy-D-glucose in the cytosol. dTDPglucose 4,6-hydro-lyase (EC 4.2.1.46), encoded by MGYG000316505_1_40032_40982. KEGG R06513; MetaNetX MNXR104761.
- alpha-D-Hexose 1-phosphate <=> alpha-D-Hexose 6-phosphate in the cytosol. alpha-D-Hexose 1-phosphate 1,6-phosphomutase (EC 5.4.2.2, 2.7.5.1), encoded by MGYG000316505_46_1691_3259. KEGG R03319; MetaNetX MNXR108091.
- Glucose-1-phosphate <=> beta-D-Glucose 6-phosphate in the cytosol. alpha-D-glucose 1,6-phosphomutase (EC 5.4.2.2, 2.7.5.1), encoded by MGYG000316505_46_1691_3259.
- Ribose 1-phosphate <=> alpha-D-Ribose 5-phosphate in the cytosol. D-Ribose 1,5-phosphomutase (EC 5.4.2.7, 2.7.5.6), encoded by MGYG000316505_46_1691_3259 or MGYG000316505_4_7591_8763.